lane121s003978_shovill (franciscozorrilla/soil_auxo): Amino acids and related molecules
Organism: an organism or community that the file does not name
26 reactions and 22 genes.
The model file names no subsystems; reactions are grouped by the subsystem or pathway that their identifiers have in BiGG, VMH, KEGG or MetaCyc, so a group may be only a fragment of its pathway.

- N2-Acetyl-L-ornithine + H2O -> Acetate + L Ornithine in the cytosol. Acetylornithine deacetylase (EC 3.5.1.14, 3.5.1.16), encoded by contig00008_43.
- N6 Acetyl LL 2 6 diaminopimelate + H2O <-> LL-2,6-Diaminoheptanedioate + Acetate in the cytosol. N6 acetyl LL 2 6 diaminoheptanedioate amidohydrolase, encoded by contig00001_613.
- Carbamoyl phosphate + L Ornithine <-> L-Citrulline + H+ + Phosphate in the cytosol. Ornithine carbamoyltransferase (EC 2.1.3.3), encoded by contig00001_768.
- N2-Acetyl-L-ornithine + L-Glutamate <-> N-Acetyl-L-glutamate + L Ornithine in the cytosol. Ornithine transacetylase (EC 2.3.1.35), encoded by contig00001_771.
- 2-Oxoglutarate + L Ornithine -> L-Glutamate 5-semialdehyde + L-Glutamate in the cytosol. Ornithine transaminase (EC 2.6.1.13), encoded by contig00003_271.
- N Acetyl L 2 amino 6 oxopimelate + L-Glutamate -> N6 Acetyl LL 2 6 diaminopimelate + 2-Oxoglutarate in the cytosol. Acetyl L L diaminopimelate aminotransferase, encoded by contig00001_643.
- L-Glutamate + 3-(Imidazol-4-yl)-2-oxopropyl phosphate <-> 2-Oxoglutarate + L-Histidinol phosphate in the cytosol. Histidinol phosphate transaminase (EC 2.6.1.9), encoded by contig00004_314.
- Acetyl-CoA + H2O + 2,3,4,5-Tetrahydrodipicolinate <-> N Acetyl L 2 amino 6 oxopimelate + CoA in the cytosol. Tetrahydrodipicolinate acetyltransferase (EC 2.3.1.-, 2.3.1.89), encoded by contig00001_614.
- L-Arginine + H2O -> L Ornithine + Urea in the cytosol. Arginase (EC 3.5.3.1), encoded by contig00021_2.
- (R)-2,3-Dihydroxy-3-methylpentanoate -> R 2 Oxo 3 methylpentanoate + H2O in the cytosol. Dihydroxy acid dehydratase  2 3 dihydroxy 3 methylpentanoate, encoded by contig00004_43.
- H2O + L-Isoleucine + NAD+ <-> R 2 Oxo 3 methylpentanoate + H+ + NADH + Ammonium in the cytosol. Isoleucine dehydrogenase (EC 1.4.1.20, 1.4.1.9), encoded by contig00001_801.
- 2,3-diketo-5-methylthio-1-phosphopentane <-> 2 hydroxy 3 keto 5 methylthiopentenyl 1 phosphate + H+ in the cytosol. 2 3 diketo 5 methylthiopentyl 1 phosphate enolase (EC 3.1.3.77, 5.3.2.5), encoded by contig00001_674.
- 2 hydroxy 3 keto 5 methylthiopentenyl 1 phosphate + H2O -> 1 2 dihydroxy 3 keto 5 methylthiopentene + H+ + Phosphate in the cytosol. 2 hydroxy 3 keto 5 methylthiopentenyl 1 phosphate phophatase, encoded by contig00001_675.
- H2O + S 3 Hydroxyisobutyryl CoA C25H38N7O18P3S -> 3-Hydroxy-2-methylpropanoate + CoA + 2 H+ in the cytosol. 3 hydroxyisobutyryl CoA hydrolase (EC 3.1.2.4), no gene assigned.
- 3-Hydroxy-2-methylpropanoate + NAD+ -> 2-Methyl-3-oxopropanoate + H+ + NADH in the cytosol. 3 hydroxyisobutyrate dehydrogenase, no gene assigned.
- 4-Imidazolone-5-propanoate + H2O -> N-Formimidoyl-L-glutamate in the cytosol. Imidazolonepropionase (EC 3.5.2.7), encoded by contig00001_261.
- N-Formimidoyl-L-glutamate + H2O -> Formamide + L-Glutamate in the cytosol. Formimidoylglutamase (EC 3.5.3.8), encoded by contig00001_260.
- CoA + S Methylmalonate semialdehyde + NAD+ -> CO2 + NADH + Propanoyl-CoA in the cytosol. Methylmalonate semialdehyde dehydrogenase  acylating, encoded by contig00006_223.
- H2O + 1-(5-Phosphoribosyl)-AMP -> 1-(5-Phosphoribosyl)-5-[(5-phosphoribosylamino)methylideneamino]imidazole-4-carboxamide in the cytosol. Phosphoribosyl AMP cyclohydrolase (EC 3.5.4.19), encoded by contig00024_22.
- Methanethiol + O-Succinyl-L-homoserine -> H+ + L-Methionine + Succinate in the cytosol. O succinylhomoserine lyase  methanethiol (EC 4.2.99.9), encoded by contig00001_891.
- Hydrogen peroxide + L-Methionine -> H2O + L methionine R oxide in the cytosol. L methionine R oxide  H2O2, encoded by contig00013_62.
- L methionine R oxide + Reduced thioredoxin -> H2O + L-Methionine + Oxidized thioredoxin in the cytosol. L methionine R oxide reductase  trdrd, encoded by contig00013_62.
- Hydrogen peroxide + L-Methionine -> H2O + L Methionine S oxide in the cytosol. L methionine S oxide reductase  H2O2, encoded by contig00004_45.
- L Methionine S oxide + Reduced thioredoxin -> H2O + L-Methionine + Oxidized thioredoxin in the cytosol. L methionine S oxide reductase  trdrd (EC 1.8.4.13, 1.8.4.14), encoded by contig00004_45.
- L-Cysteine + H2O -> Hydrogen sulfide + Ammonium + Pyruvate in the cytosol. Tryptophanase  L cysteine (EC 4.4.1.1, 4.4.1.28, 4.4.1.8), encoded by contig00015_97.
- 2-keto-4-methylthiobutyrate + L-Aspartate -> L-Methionine + Oxaloacetate in the cytosol. 2 keto 4 methylthiobutyrate transamination, encoded by contig00001_673.